Transport, Inner Membrane in Escherichia coli O176:H45 (genome 2810408.4) (part 1 of 2)
Subsystem of BiGGr 2810408_4, a genome-scale metabolic model of Escherichia coli O176:H45 (genome 2810408.4). It holds 301 reactions and 271 genes.
The model file names no subsystems; reactions are grouped by the subsystem or pathway that their identifiers have in BiGG, VMH, KEGG or MetaCyc, so a group may be only a fragment of its pathway.

1. sucrose transport via PEP:Pyr  (periplasm) (SUCptspp)
   phosphonatoenolpyruvate [cytosol] + sucrose [periplasm] -> pyruvate [cytosol] + sucrose 6(F)-phosphate(2-) [cytosol]
   Genes: GBDBDDFG_01290 and GBDBDDFG_01292 and GBDBDDFG_01291 and GBDBDDFG_01278

2. pyruvate reversible transport via proton symport (periplasm) (PYRt2rpp)
   hydron [periplasm] + pyruvate [periplasm] <-> hydron [cytosol] + pyruvate [cytosol]

3. 2-oxoglutarate reversible transport via symport (periplasm) (AKGt2rpp)
   2-oxoglutarate(2-) [periplasm] + hydron [periplasm] <-> 2-oxoglutarate(2-) [cytosol] + hydron [cytosol]
   Genes: GBDBDDFG_01120

4. L-tryptophan reversible transport via proton symport (periplasm) (TRPt2rpp)
   hydron [periplasm] + L-tryptophan zwitterion [periplasm] <-> hydron [cytosol] + L-tryptophan zwitterion [cytosol]
   Genes: GBDBDDFG_00549 or GBDBDDFG_04412 or GBDBDDFG_03655

5. L-tyrosine reversible transport via proton symport (periplasm) (TYRt2rpp)
   hydron [periplasm] + L-tyrosine [periplasm] <-> hydron [cytosol] + L-tyrosine [cytosol]
   Genes: GBDBDDFG_01862 or GBDBDDFG_03655

6. Xanthosine transport via proton symport (periplasm) (XTSNt2rpp)
   hydron [periplasm] + xanthosine [periplasm] <-> hydron [cytosol] + xanthosine [cytosol]
   Genes: GBDBDDFG_01302

7. acetoacetate transport via proton symport  (periplasm) (ACACt2pp)
   acetoacetate [periplasm] + hydron [periplasm] <-> acetoacetate [cytosol] + hydron [cytosol]
   Genes: GBDBDDFG_01498

8. L-arabinose transport via proton symport (periplasm) (ARBt2rpp)
   aldehydo-L-arabinose [periplasm] + hydron [periplasm] <-> aldehydo-L-arabinose [cytosol] + hydron [cytosol]
   Genes: GBDBDDFG_00895

9. L-arabinose transport via proton antiport (periplasm) (ARBt3ipp)
   aldehydo-L-arabinose [cytosol] + hydron [periplasm] -> aldehydo-L-arabinose [periplasm] + hydron [cytosol]
   Genes: GBDBDDFG_02235

10. L-arabinose transport via ABC system (periplasm) (ARBabcpp), EC 3.6.3.17
   aldehydo-L-arabinose [periplasm] + ATP(4-) [cytosol] + water [cytosol] -> ADP(3-) [cytosol] + aldehydo-L-arabinose [cytosol] + hydron [cytosol] + hydrogenphosphate [cytosol]
   Genes: GBDBDDFG_01870 and GBDBDDFG_01868 and GBDBDDFG_01869

11. adenine transport via proton symport (reversible) (periplasm) (ADEt2rpp)
   adenine [periplasm] + hydron [periplasm] <-> adenine [cytosol] + hydron [cytosol]
   Genes: GBDBDDFG_00050 or GBDBDDFG_04407 or GBDBDDFG_00036

12. allantoin transport in via proton symport (periplasm) (ALLTNt2rpp)
   1-(5-hydroxy-2-oxo-2,3-dihydroimidazol-4-yl)urea [periplasm] + hydron [periplasm] <-> 1-(5-hydroxy-2-oxo-2,3-dihydroimidazol-4-yl)urea [cytosol] + hydron [cytosol]
   Genes: GBDBDDFG_03272

13. L-asparagine reversible transport via proton symport (periplasm) (ASNt2rpp)
   L-asparagine [periplasm] + hydron [periplasm] <-> L-asparagine [cytosol] + hydron [cytosol]
   Genes: GBDBDDFG_02315

14. L-fucose transport via proton symport (periplasm) (FUCtpp)
   alpha-L-fucose [periplasm] + hydron [periplasm] <-> alpha-L-fucose [cytosol] + hydron [cytosol]
   Genes: GBDBDDFG_00935

15. D-galactarte transport via proton symport, reversible (periplasm) (GALCTt2rpp)
   galactarate(2-) [periplasm] + hydron [periplasm] <-> galactarate(2-) [cytosol] + hydron [cytosol]
   Genes: GBDBDDFG_00947 or GBDBDDFG_00572

16. acetate reversible transport via proton symport (periplasm) (ACt2rpp)
   acetate [periplasm] + hydron [periplasm] <-> acetate [cytosol] + hydron [cytosol]
   Genes: GBDBDDFG_03755

17. 2-dehydro-3-deoxy-D-gluconate transport via proton symport, reversible (periplasm) (DDGLCNt2rpp)
   2-dehydro-3-deoxy-D-gluconate [periplasm] + hydron [periplasm] <-> 2-dehydro-3-deoxy-D-gluconate [cytosol] + hydron [cytosol]
   Genes: GBDBDDFG_04222

18. Butyrate transport via proton symport, reversible (periplasm) (BUTt2rpp)
   butyrate [periplasm] + hydron [periplasm] <-> butyrate [cytosol] + hydron [cytosol]
   Genes: GBDBDDFG_01498

19. L-carnitine outward transport (H+ antiport) (CRNt2rpp)
   (R)-carnitine [periplasm] + hydron [periplasm] <-> (R)-carnitine [cytosol] + hydron [cytosol]
   Genes: GBDBDDFG_04011

20. D-carnitine outward transport (H+ antiport) (CRNDt2rpp)
   (S)-carnitine [periplasm] + hydron [periplasm] <-> (S)-carnitine [cytosol] + hydron [cytosol]
   Genes: GBDBDDFG_04011

21. L-carnitine/D-carnitine antiporter (periplasm) (CRNt8pp)
   (S)-carnitine [cytosol] + (R)-carnitine [periplasm] -> (S)-carnitine [periplasm] + (R)-carnitine [cytosol]
   Genes: GBDBDDFG_03723

22. D-carnitine transport via ABC system (periplasm) (CRNDabcpp)
   ATP(4-) [cytosol] + (S)-carnitine [periplasm] + water [cytosol] -> ADP(3-) [cytosol] + (S)-carnitine [cytosol] + hydron [cytosol] + hydrogenphosphate [cytosol]
   Genes: GBDBDDFG_01059 and GBDBDDFG_01061 and GBDBDDFG_01060

23. cronobetaine outward transport (H+ antiport) (CTBTt2rpp)
   (E)-4-(trimethylammonio)but-2-enoate [periplasm] + hydron [periplasm] <-> (E)-4-(trimethylammonio)but-2-enoate [cytosol] + hydron [cytosol]
   Genes: GBDBDDFG_04011

24. phenylacetaldehyde reversible transport via proton symport (periplasm) (PACALDt2rpp)
   hydron [periplasm] + phenylacetaldehyde [periplasm] <-> hydron [cytosol] + phenylacetaldehyde [cytosol]

25. L-lactate reversible transport via proton symport (periplasm) (L_LACt2rpp)
   hydron [periplasm] + (S)-lactate [periplasm] <-> hydron [cytosol] + (S)-lactate [cytosol]
   Genes: GBDBDDFG_00099

26. L-idonate transport via proton symport, reversible (periplasm) (IDONt2rpp), EC 3.6.3
   hydron [periplasm] + L-idonate [periplasm] <-> hydron [cytosol] + L-idonate [cytosol]
   Genes: GBDBDDFG_03851

27. Indole transport via proton symport, irreversible (periplasm) (INDOLEt2pp)
   hydron [cytosol] + 3H-indole [cytosol] -> hydron [periplasm] + 3H-indole [periplasm]
   Genes: GBDBDDFG_00444 and GBDBDDFG_00445 and GBDBDDFG_00662

28. succinate transport via proton symport (2 H) (periplasm) (SUCCt2_2pp)
   2 hydron [periplasm] + succinate(2-) [periplasm] -> 2 hydron [cytosol] + succinate(2-) [cytosol]
   Genes: GBDBDDFG_00181 or GBDBDDFG_03755

29. L-proline reversible transport via proton symport (periplasm) (PROt2rpp)
   hydron [periplasm] + L-proline [periplasm] <-> hydron [cytosol] + L-proline [cytosol]
   Genes: GBDBDDFG_04011 or GBDBDDFG_03381

30. D-fructuronate transport via proton symport, reversible (periplasm) (FRUURt2rpp)
   D-fructofuranuronate [periplasm] + hydron [periplasm] <-> D-fructofuranuronate [cytosol] + hydron [cytosol]
   Genes: GBDBDDFG_03838

31. D-glycerate transport via proton symport, reversible (periplasm) (GLYCAt2rpp)
   D-glycerate [periplasm] + hydron [periplasm] <-> D-glycerate [cytosol] + hydron [cytosol]
   Genes: GBDBDDFG_00572 or GBDBDDFG_00947

32. L-glutamate transport via proton symport, reversible (periplasm) (GLUt2rpp)
   L-glutamate(1-) [periplasm] + hydron [periplasm] <-> L-glutamate(1-) [cytosol] + hydron [cytosol]
   Genes: GBDBDDFG_04042

33. 4-aminobutyrate/glutamate antiport (periplasm) (GLUABUTt7pp)
   gamma-aminobutyric acid [cytosol] + L-glutamate(1-) [periplasm] <-> gamma-aminobutyric acid [periplasm] + L-glutamate(1-) [cytosol]
   Genes: GBDBDDFG_02275

34. 4-aminobutyrate transport in via proton symport (periplasm) (ABUTt2pp)
   gamma-aminobutyric acid [periplasm] + hydron [periplasm] -> gamma-aminobutyric acid [cytosol] + hydron [cytosol]
   Genes: GBDBDDFG_01076

35. 3-hydroxycinnamic acid transport via proton symport, reversible (periplasm) (HCINNMt2rpp)
   trans-3-coumarate [periplasm] + hydron [periplasm] <-> trans-3-coumarate [cytosol] + hydron [cytosol]
   Genes: GBDBDDFG_03424

36. L-histidine reversible transport via proton symport (periplasm) (HISt2rpp)
   hydron [periplasm] + L-histidine zwitterion [periplasm] <-> hydron [cytosol] + L-histidine zwitterion [cytosol]
   Genes: GBDBDDFG_03655

37. D-galacturonate transport via proton symport, reversible (periplasm) (GALURt2rpp)
   aldehydo-D-galacturonate [periplasm] + hydron [periplasm] <-> aldehydo-D-galacturonate [cytosol] + hydron [cytosol]
   Genes: GBDBDDFG_00602

38. D-gluconate transport via proton symport, reversible (periplasm) (GLCNt2rpp)
   D-gluconate [periplasm] + hydron [periplasm] <-> D-gluconate [cytosol] + hydron [cytosol]
   Genes: GBDBDDFG_03838 or GBDBDDFG_00271 or GBDBDDFG_00290 or GBDBDDFG_03851

39. D-glucarate transport via proton symport, reversible (periplasm) (GLCRt2rpp)
   D-glucarate(2-) [periplasm] + hydron [periplasm] <-> D-glucarate(2-) [cytosol] + hydron [cytosol]
   Genes: GBDBDDFG_00572 or GBDBDDFG_00947

40. 3-phenylpropionate transport via proton symport, reversible (periplasm) (PPPNt2rpp)
   hydron [periplasm] + 3-phenylpropionate [periplasm] <-> hydron [cytosol] + 3-phenylpropionate [cytosol]
   Genes: GBDBDDFG_01172

41. D-glucuronate transport via proton symport, reversible (periplasm) (GLCURt2rpp)
   D-glucopyranuronate [periplasm] + hydron [periplasm] <-> D-glucopyranuronate [cytosol] + hydron [cytosol]
   Genes: GBDBDDFG_04222 or GBDBDDFG_00602

42. glycolate transport via proton symport, reversible (periplasm) (GLYCLTt2rpp)
   glycolate [periplasm] + hydron [periplasm] <-> glycolate [cytosol] + hydron [cytosol]
   Genes: GBDBDDFG_00099

43. 3-(3-hydroxyphenyl)propionate transport via proton symport, reversible (periplasm) (HPPPNt2rpp)
   3-(3-hydroxyphenyl)propanoate [periplasm] + hydron [periplasm] <-> 3-(3-hydroxyphenyl)propanoate [cytosol] + hydron [cytosol]
   Genes: GBDBDDFG_03424

44. hexanoate transport via proton symport, reversible (periplasm) (HEXt2rpp)
   hydron [periplasm] + hexanoate [periplasm] <-> hydron [cytosol] + hexanoate [cytosol]
   Genes: GBDBDDFG_01498

45. D-lactate transport via proton symport (periplasm) (D_LACt2pp)
   hydron [periplasm] + (R)-lactate [periplasm] <-> hydron [cytosol] + (R)-lactate [cytosol]
   Genes: GBDBDDFG_00099

46. L-phenylalanine reversible transport via proton symport (periplasm) (PHEt2rpp)
   hydron [periplasm] + L-phenylalanine zwitterion [periplasm] <-> hydron [cytosol] + L-phenylalanine zwitterion [cytosol]
   Genes: GBDBDDFG_03229 or GBDBDDFG_03655

47. 5-Dehydro-D-gluconate transport via proton symport, reversible (periplasm) (5DGLCNt2rpp)
   5-dehydro-D-gluconate [periplasm] + hydron [periplasm] <-> 5-dehydro-D-gluconate [cytosol] + hydron [cytosol]
   Genes: GBDBDDFG_03851

48. 5-Methylthio-D-ribose transport via proton symport (periplasm) (5MTRtpp)
   S-methyl-5-thio-D-ribofuranose [cytosol] + hydron [cytosol] -> S-methyl-5-thio-D-ribofuranose [periplasm] + hydron [periplasm]

49. thymidine transport in via proton symport (periplasm) (THMDt2pp)
   hydron [periplasm] + thymidine [periplasm] -> hydron [cytosol] + thymidine [cytosol]
   Genes: GBDBDDFG_00786 or GBDBDDFG_01314

50. 3-hydroxypropionate transport via proton symport (periplasm) (3HPPtpp)
   3-hydroxypropionate [cytosol] + hydron [cytosol] -> 3-hydroxypropionate [periplasm] + hydron [periplasm]

51. D-xylose transport in via proton symport (periplasm) (XYLt2pp)
   hydron [periplasm] + D-xylopyranose [periplasm] -> hydron [cytosol] + D-xylopyranose [cytosol]
   Genes: GBDBDDFG_04102

52. p-aminobenzoyl glutamate:H+ symporter (4ABZGLUtr)
   N-(4-aminobenzoyl)-L-glutamate [periplasm] + hydron [periplasm] <-> N-(4-aminobenzoyl)-L-glutamate [cytosol] + hydron [cytosol]
   Genes: GBDBDDFG_02404

53. uridine transport in via proton symport (periplasm) (URIt2pp)
   hydron [periplasm] + uridine [periplasm] -> hydron [cytosol] + uridine [cytosol]
   Genes: GBDBDDFG_01302

54. L-xylulose transport in via proton symport (periplasm) (XYLUt2pp)
   hydron [periplasm] + L-xylulose [periplasm] -> hydron [cytosol] + L-xylulose [cytosol]
   Genes: GBDBDDFG_00128 and GBDBDDFG_00127 and GBDBDDFG_00126

55. N-acetylneuraminate proton symport (periplasm) (ACNAMt2pp)
   N-acetyl-beta-neuraminate [periplasm] + hydron [periplasm] -> N-acetyl-beta-neuraminate [cytosol] + hydron [cytosol]
   Genes: GBDBDDFG_00490

56. adenosine transport in via proton symport (periplasm) (ADNt2pp)
   adenosine [periplasm] + hydron [periplasm] -> adenosine [cytosol] + hydron [cytosol]
   Genes: GBDBDDFG_00786 or GBDBDDFG_01314

57. L-aspartate transport in via proton symport (periplasm) (ASPt2pp)
   L-aspartate(1-) [periplasm] + hydron [periplasm] -> L-aspartate(1-) [cytosol] + hydron [cytosol]
   Genes: GBDBDDFG_04042

58. succinate:aspartate antiporter (periplasm) (SUCASPtpp)
   L-aspartate(1-) [periplasm] + succinate(2-) [cytosol] <-> L-aspartate(1-) [cytosol] + succinate(2-) [periplasm]
   Genes: GBDBDDFG_03982 or GBDBDDFG_03998 or GBDBDDFG_03179

59. L-aspartate uptake via facillitated diffusion (ASPtpp)
   L-aspartate(1-) [periplasm] <-> L-aspartate(1-) [cytosol]
   Genes: GBDBDDFG_02540

60. succinate:fumarate antiporter (periplasm) (SUCFUMtpp)
   fumarate(2-) [periplasm] + succinate(2-) [cytosol] <-> fumarate(2-) [cytosol] + succinate(2-) [periplasm]
   Genes: GBDBDDFG_03998 or GBDBDDFG_03179 or GBDBDDFG_03982

61. fumarate transport via diffusion in (periplasm) (FUMt1pp)
   fumarate(2-) [periplasm] <-> fumarate(2-) [cytosol]
   Genes: GBDBDDFG_02540

62. Tartrate/succinate antiporter (periplasm) (TARTRt7pp)
   succinate(2-) [cytosol] + L-tartrate(2-) [periplasm] <-> succinate(2-) [periplasm] + L-tartrate(2-) [cytosol]
   Genes: GBDBDDFG_00632

63. Succintate transport via proton symport (3 H) (periplasm) (SUCCt2_3pp)
   3 hydron [periplasm] + succinate(2-) [periplasm] -> 3 hydron [cytosol] + succinate(2-) [cytosol]
   Genes: GBDBDDFG_03998 or GBDBDDFG_03982

64. Citrate transport via succinate antiport (periplasm) (CITt7pp)
   citrate(3-) [periplasm] + succinate(2-) [cytosol] -> citrate(3-) [cytosol] + succinate(2-) [periplasm]
   Genes: GBDBDDFG_03188

65. citrate transport out via proton antiport (periplasm) (CITt3pp)
   citrate(3-) [cytosol] + hydron [periplasm] -> citrate(3-) [periplasm] + hydron [cytosol]

66. succinate:malate antiporter (periplasm) (SUCMALtpp)
   (S)-malate(2-) [periplasm] + succinate(2-) [cytosol] <-> (S)-malate(2-) [cytosol] + succinate(2-) [periplasm]
   Genes: GBDBDDFG_03982 or GBDBDDFG_03998 or GBDBDDFG_03179

67. L-malate transport out via proton antiport (periplasm) (MALt3pp)
   hydron [periplasm] + (S)-malate(2-) [cytosol] -> hydron [cytosol] + (S)-malate(2-) [periplasm]

68. Malate transport via proton symport (2 H) (periplasm) (MALt2_2pp)
   2 hydron [periplasm] + (S)-malate(2-) [periplasm] -> 2 hydron [cytosol] + (S)-malate(2-) [cytosol]
   Genes: GBDBDDFG_00181

69. Malate transport via proton symport (3 H) (periplasm) (MALt2_3pp)
   3 hydron [periplasm] + (S)-malate(2-) [periplasm] -> 3 hydron [cytosol] + (S)-malate(2-) [cytosol]
   Genes: GBDBDDFG_03998 or GBDBDDFG_03982

70. succinate:D-tartrate antiporter (periplasm) (SUCTARTtpp)
   succinate(2-) [cytosol] + D-tartrate(2-) [periplasm] <-> succinate(2-) [periplasm] + D-tartrate(2-) [cytosol]
   Genes: GBDBDDFG_03998

71. succinate transport via diffusion in (periplasm) (SUCCt1pp)
   succinate(2-) [periplasm] <-> succinate(2-) [cytosol]
   Genes: GBDBDDFG_02540

72. Aspartate transport via proton symport (2 H) (periplasm) (ASPt2_2pp)
   L-aspartate(1-) [periplasm] + 2 hydron [periplasm] -> L-aspartate(1-) [cytosol] + 2 hydron [cytosol]
   Genes: GBDBDDFG_00181

73. L-asparate transport via proton symport (3 H) (periplasm) (ASPt2_3pp)
   L-aspartate(1-) [periplasm] + 3 hydron [periplasm] -> L-aspartate(1-) [cytosol] + 3 hydron [cytosol]
   Genes: GBDBDDFG_03982 or GBDBDDFG_03998

74. deoxyguanosine transport in via proton symport (periplasm) (DGSNt2pp)
   2'-deoxyguanosine [periplasm] + hydron [periplasm] -> 2'-deoxyguanosine [cytosol] + hydron [cytosol]
   Genes: GBDBDDFG_00786

75. deoxyinosine transport in via proton symport (periplasm) (DINSt2pp)
   2'-deoxyinosine [periplasm] + hydron [periplasm] -> 2'-deoxyinosine [cytosol] + hydron [cytosol]
   Genes: GBDBDDFG_00786

76. deoxyuridine transport in via proton symport (periplasm) (DURIt2pp)
   2'-deoxyuridine [periplasm] + hydron [periplasm] -> 2'-deoxyuridine [cytosol] + hydron [cytosol]
   Genes: GBDBDDFG_01314 or GBDBDDFG_00786

77. D-galactose transport in via proton symport (periplasm) (GALt2pp)
   alpha-D-galactose [periplasm] + hydron [periplasm] -> alpha-D-galactose [cytosol] + hydron [cytosol]
   Genes: GBDBDDFG_00807

78. Fumarate transport via proton symport (2 H) (periplasm) (FUMt2_2pp)
   fumarate(2-) [periplasm] + 2 hydron [periplasm] -> fumarate(2-) [cytosol] + 2 hydron [cytosol]
   Genes: GBDBDDFG_00181

79. Fumarate transport via proton symport (3 H) (periplasm) (FUMt2_3pp)
   fumarate(2-) [periplasm] + 3 hydron [periplasm] -> fumarate(2-) [cytosol] + 3 hydron [cytosol]
   Genes: GBDBDDFG_03982 or GBDBDDFG_03998 or GBDBDDFG_03179

80. cytosine transport in via proton symport (periplasm) (CSNt2pp)
   cytosine [periplasm] + hydron [periplasm] -> cytosine [cytosol] + hydron [cytosol]
   Genes: GBDBDDFG_03444

81. Cyanate transport via proton symport (periplasm) (CYNTt2pp)
   cyanate [periplasm] + hydron [periplasm] -> cyanate [cytosol] + hydron [cytosol]
   Genes: GBDBDDFG_03439

82. cytidine transport in via proton symport (periplasm) (CYTDt2pp)
   cytidine [periplasm] + hydron [periplasm] -> cytidine [cytosol] + hydron [cytosol]
   Genes: GBDBDDFG_01314 or GBDBDDFG_00786

83. deoxyadenosine transport in via proton symport (periplasm) (DADNt2pp)
   2'-deoxyadenosine [periplasm] + hydron [periplasm] -> 2'-deoxyadenosine [cytosol] + hydron [cytosol]
   Genes: GBDBDDFG_01314 or GBDBDDFG_00786

84. deoxycytidine transport in via proton symport (periplasm) (DCYTt2pp)
   2'-deoxycytidine [periplasm] + hydron [periplasm] -> 2'-deoxycytidine [cytosol] + hydron [cytosol]
   Genes: GBDBDDFG_01314 or GBDBDDFG_00786

85. Lysine/Cadaverine antiporter (periplasm) (CADVtpp)
   cadaverine(2+) [cytosol] + hydron [periplasm] + L-lysinium(1+) [periplasm] -> cadaverine(2+) [periplasm] + hydron [cytosol] + L-lysinium(1+) [cytosol]
   Genes: GBDBDDFG_03988

86. L-lysine transport out via proton antiport (cytoplasm to periplasm) (LYSt3pp)
   hydron [periplasm] + L-lysinium(1+) [cytosol] -> hydron [cytosol] + L-lysinium(1+) [periplasm]
   Genes: GBDBDDFG_00824 or GBDBDDFG_02840

87. L-lysine transport via ABC system (periplasm) (LYSabcpp), EC 3.6.3.21
   ATP(4-) [cytosol] + water [cytosol] + L-lysinium(1+) [periplasm] -> ADP(3-) [cytosol] + hydron [cytosol] + L-lysinium(1+) [cytosol] + hydrogenphosphate [cytosol]
   Genes: GBDBDDFG_01410 and GBDBDDFG_01412 and GBDBDDFG_01408 and GBDBDDFG_01411

88. L-lysine transport in via proton symport (periplasm) (LYSt2pp)
   hydron [periplasm] + L-lysinium(1+) [periplasm] -> hydron [cytosol] + L-lysinium(1+) [cytosol]
   Genes: GBDBDDFG_01576

89. enterochelin transport (secretion) (FEENTERtpp)
   enterobactin [cytosol] + hydron [periplasm] -> enterobactin [periplasm] + hydron [cytosol]
   Genes: GBDBDDFG_03211

90. putrescine transport in via proton symport (PTRCt2pp)
   hydron [periplasm] + 1,4-butanediammonium [periplasm] -> hydron [cytosol] + 1,4-butanediammonium [cytosol]
   Genes: GBDBDDFG_03120 or GBDBDDFG_02445 or GBDBDDFG_01716

91. putrescine/ornithine antiporter (periplasm) (PTRCORNt7pp)
   L-ornithinium(1+) [cytosol] + 1,4-butanediammonium [periplasm] <-> L-ornithinium(1+) [periplasm] + 1,4-butanediammonium [cytosol]
   Genes: GBDBDDFG_03120

92. ornithine transport via ABC system (periplasm) (ORNabcpp), EC 3.6.3.21
   ATP(4-) [cytosol] + water [cytosol] + L-ornithinium(1+) [periplasm] -> ADP(3-) [cytosol] + hydron [cytosol] + L-ornithinium(1+) [cytosol] + hydrogenphosphate [cytosol]
   Genes: GBDBDDFG_01411 and GBDBDDFG_01410 and GBDBDDFG_01412 and GBDBDDFG_01408

93. arginine/ornithine antiporter (periplasm) (ARGORNt7pp)
   L-argininium(1+) [periplasm] + L-ornithinium(1+) [cytosol] <-> L-argininium(1+) [cytosol] + L-ornithinium(1+) [periplasm]
   Genes: GBDBDDFG_02165

94. Arginine/agmatine antiport (periplasm) (ARGAGMt7pp)
   agmatinium(2+) [cytosol] + L-argininium(1+) [periplasm] <-> agmatinium(2+) [periplasm] + L-argininium(1+) [cytosol]
   Genes: GBDBDDFG_04006

95. L-arginine transport out via proton antiport (cytoplasm to periplasm) (ARGt3pp)
   L-argininium(1+) [cytosol] + hydron [periplasm] -> L-argininium(1+) [periplasm] + hydron [cytosol]
   Genes: GBDBDDFG_00824

96. L-arginine transport via ABC system (periplasm) (ARGabcpp), EC 3.6.3.21
   L-argininium(1+) [periplasm] + ATP(4-) [cytosol] + water [cytosol] -> ADP(3-) [cytosol] + L-argininium(1+) [cytosol] + hydron [cytosol] + hydrogenphosphate [cytosol]
   Genes: (GBDBDDFG_01410 and GBDBDDFG_01412 and GBDBDDFG_01408 and GBDBDDFG_01411) or (GBDBDDFG_02850 and GBDBDDFG_02854 and GBDBDDFG_02851 and GBDBDDFG_02852 and GBDBDDFG_02853)

97. Lipoate transport via proton symport (periplasm) (LIPOt2pp)
   hydron [periplasm] + (R)-lipoic acid [periplasm] -> hydron [cytosol] + (R)-lipoic acid [cytosol]

98. shikimate transport in via proton symport (periplasm) (SKMt2pp)
   hydron [periplasm] + shikimate [periplasm] -> hydron [cytosol] + shikimate [cytosol]
   Genes: GBDBDDFG_01738

99. melibiose transport in via symport (periplasm) (MELIBt2pp)
   hydron [periplasm] + melibiose [periplasm] -> hydron [cytosol] + melibiose [cytosol]
   Genes: GBDBDDFG_04001 or GBDBDDFG_03437

100. melibiose transport in via antiport (periplasm) (MELIBt3ipp)
   hydron [periplasm] + melibiose [cytosol] -> hydron [cytosol] + melibiose [periplasm]
   Genes: GBDBDDFG_02235

101. L-rhamnose transport via proton symport (periplasm) (RMNtpp)
   hydron [periplasm] + L-rhamnopyranose [periplasm] -> hydron [cytosol] + L-rhamnopyranose [cytosol]
   Genes: GBDBDDFG_04224

102. inosine transport in via proton symport (periplasm) (INSt2pp)
   hydron [periplasm] + inosine [periplasm] -> hydron [cytosol] + inosine [cytosol]
   Genes: GBDBDDFG_00786 or GBDBDDFG_01302 or GBDBDDFG_01314

103. inosine transport out via proton antiport (perisplasm) (INSt3pp)
   hydron [periplasm] + inosine [cytosol] -> hydron [cytosol] + inosine [periplasm]
   Genes: GBDBDDFG_00038

104. L-Lyxose transport via proton symport (periplasm) (LYXt2pp)
   hydron [periplasm] + L-lyxopyranose [periplasm] -> hydron [cytosol] + L-lyxopyranose [cytosol]
   Genes: GBDBDDFG_04224

105. Lactose transport via proton aniport (periplasm) (LCTSt3ipp)
   hydron [periplasm] + lactose [cytosol] -> hydron [cytosol] + lactose [periplasm]
   Genes: GBDBDDFG_02235 or GBDBDDFG_01562 or GBDBDDFG_03693

106. Lactose transport via proton symport (periplasm) (LCTStpp)
   hydron [periplasm] + lactose [periplasm] -> hydron [cytosol] + lactose [cytosol]
   Genes: GBDBDDFG_03437

107. D-glucose transport in via proton symport (periplasm) (GLCt2pp)
   D-glucopyranose [periplasm] + hydron [periplasm] -> D-glucopyranose [cytosol] + hydron [cytosol]
   Genes: GBDBDDFG_00807

108. xanthine transport in via proton symport (periplasm) (XANt2pp)
   hydron [periplasm] + 7H-xanthine [periplasm] -> hydron [cytosol] + 7H-xanthine [cytosol]
   Genes: GBDBDDFG_00864 or GBDBDDFG_00050 or GBDBDDFG_00859

109. xanthine reversible transport (periplasm) (XANtpp)
   7H-xanthine [periplasm] <-> 7H-xanthine [cytosol]

110. guanine transport in via proton symport (periplasm) (GUAt2pp)
   guanine [periplasm] + hydron [periplasm] -> guanine [cytosol] + hydron [cytosol]
   Genes: GBDBDDFG_00050

111. Guanine transport via diffusion (periplasm) (GUAtpp)
   guanine [periplasm] <-> guanine [cytosol]
   Genes: GBDBDDFG_00862 or GBDBDDFG_04055

112. formate transport via proton symport (uptake only, periplasm) (FORt2pp)
   formate [periplasm] + hydron [periplasm] -> formate [cytosol] + hydron [cytosol]
   Genes: GBDBDDFG_02809 or GBDBDDFG_01217

113. formate transport via diffusion (cytoplasm to periplasm) (FORtppi)
   formate [cytosol] -> formate [periplasm]
   Genes: GBDBDDFG_02809 or GBDBDDFG_01217

114. manganese (Mn+2) transport in via proton symport (periplasm) (MNt2pp)
   hydron [periplasm] + manganese(2+) [periplasm] -> hydron [cytosol] + manganese(2+) [cytosol]
   Genes: GBDBDDFG_01315

115. L-homoserineserine efflux via proton symport (HOMt2pp)
   hydron [periplasm] + L-homoserine [cytosol] -> hydron [cytosol] + L-homoserine [periplasm]
   Genes: GBDBDDFG_02951 or GBDBDDFG_04300

116. uracil transport in via proton symport (periplasm) (URAt2pp)
   hydron [periplasm] + uracil [periplasm] -> hydron [cytosol] + uracil [cytosol]
   Genes: GBDBDDFG_01212 or GBDBDDFG_02708

117. uracil export via facillitated diffusion (periplasm) (URAtpp)
   uracil [cytosol] -> uracil [periplasm]

118. guanosine transport in via proton symport (periplasm) (GSNt2pp)
   guanosine [periplasm] + hydron [periplasm] -> guanosine [cytosol] + hydron [cytosol]
   Genes: GBDBDDFG_00786

119. guanosine transport out via proton antiport (periplasm) (GSNt3pp)
   guanosine [cytosol] + hydron [periplasm] -> guanosine [periplasm] + hydron [cytosol]
   Genes: GBDBDDFG_00038

120. Glycine betaine transport via proton symport (periplasm) (GLYBt2pp)
   glycine betaine [periplasm] + hydron [periplasm] -> glycine betaine [cytosol] + hydron [cytosol]
   Genes: GBDBDDFG_01968 or GBDBDDFG_04011

121. Glycine betaine transport via proton antiport (periplasm) (GLYBt3pp)
   glycine betaine [cytosol] + hydron [periplasm] -> glycine betaine [periplasm] + hydron [cytosol]
   Genes: GAP

122. Glycine betaine transport via ABC system (periplasm) (GLYBabcpp)
   ATP(4-) [cytosol] + glycine betaine [periplasm] + water [cytosol] -> ADP(3-) [cytosol] + glycine betaine [cytosol] + hydron [cytosol] + hydrogenphosphate [cytosol]
   Genes: (GBDBDDFG_01600 and GBDBDDFG_01602 and GBDBDDFG_01601 and GBDBDDFG_01603) or (GBDBDDFG_01061 and GBDBDDFG_01059 and GBDBDDFG_01060)

123. D-galactonate transport via proton symport (periplasm) (GALCTNt2pp)
   D-galactonate [periplasm] + hydron [periplasm] -> D-galactonate [cytosol] + hydron [cytosol]
   Genes: GBDBDDFG_00012

124. D-serine transport in via proton symport (periplasm) (DSERt2pp)
   hydron [periplasm] + D-serine [periplasm] -> hydron [cytosol] + D-serine [cytosol]
   Genes: GBDBDDFG_03902

125. L-threonine efflux transport via proton antiport (periplasm) (THRt2pp)
   hydron [periplasm] + L-threonine zwitterion [cytosol] -> hydron [cytosol] + L-threonine zwitterion [periplasm]
   Genes: GBDBDDFG_02951 or GBDBDDFG_04301

126. L-threonine transport via ABC system (periplasm) (THRabcpp)
   ATP(4-) [cytosol] + water [cytosol] + L-threonine zwitterion [periplasm] -> ADP(3-) [cytosol] + hydron [cytosol] + hydrogenphosphate [cytosol] + L-threonine zwitterion [cytosol]
   Genes: GBDBDDFG_00252 and GBDBDDFG_00253 and GBDBDDFG_00248 and GBDBDDFG_00251 and GBDBDDFG_00254

127. L-threonine  via sodium symport (periplasm) (THRt4pp)
   sodium(1+) [periplasm] + L-threonine zwitterion [periplasm] -> sodium(1+) [cytosol] + L-threonine zwitterion [cytosol]
   Genes: GBDBDDFG_00606

128. L-threonine reversible transport via proton symport (periplasm) (THRt2rpp)
   hydron [periplasm] + L-threonine zwitterion [periplasm] -> hydron [cytosol] + L-threonine zwitterion [cytosol]
   Genes: GBDBDDFG_00581

129. Orotate transport via proton symport (2 H) (periplasm) (OROTt2_2pp)
   2 hydron [periplasm] + orotate [periplasm] -> 2 hydron [cytosol] + orotate [cytosol]
   Genes: GBDBDDFG_00181

130. D-Malate transport via proton symport (2 H) (periplasm) (MALDt2_2pp)
   2 hydron [periplasm] + (R)-malate(2-) [periplasm] -> 2 hydron [cytosol] + (R)-malate(2-) [cytosol]
   Genes: GBDBDDFG_00181

131. choline transport via proton symport (periplasm) (CHLt2pp)
   choline [periplasm] + hydron [periplasm] -> choline [cytosol] + hydron [cytosol]
   Genes: GBDBDDFG_03469 or GBDBDDFG_01968

132. choline transport via proton antiport (periplasm) (CHLt3pp)
   choline [cytosol] + hydron [periplasm] -> choline [periplasm] + hydron [cytosol]
   Genes: GAP

133. choline transport via ABC system (periplasm) (CHLabcpp)
   ATP(4-) [cytosol] + choline [periplasm] + water [cytosol] -> ADP(3-) [cytosol] + choline [cytosol] + hydron [cytosol] + hydrogenphosphate [cytosol]
   Genes: GBDBDDFG_01602 and GBDBDDFG_01603 and GBDBDDFG_01600 and GBDBDDFG_01601

134. L-phenylalanine transport out (periplasm) (PHEtipp)
   L-phenylalanine zwitterion [cytosol] -> L-phenylalanine zwitterion [periplasm]
   Genes: GBDBDDFG_02295

135. L-tyrosine transport out (periplasm) (TYRtipp)
   L-tyrosine [cytosol] -> L-tyrosine [periplasm]
   Genes: GBDBDDFG_02295

136. L-tryptophan transport out (periplasm) (TRPtipp)
   L-tryptophan zwitterion [cytosol] -> L-tryptophan zwitterion [periplasm]
   Genes: GBDBDDFG_02295

137. taurine transport via ABC system (periplasm) (TAURabcpp), EC 3.6.3.36
   ATP(4-) [cytosol] + water [cytosol] + taurine [periplasm] -> ADP(3-) [cytosol] + hydron [cytosol] + hydrogenphosphate [cytosol] + taurine [cytosol]
   Genes: GBDBDDFG_03416 and GBDBDDFG_03414 and GBDBDDFG_03415

138. NMN transport via NMN glycohydrolase (periplasm) (NMNt7pp), EC 3.2.2.14
   water [cytosol] + NMN(-) [periplasm] -> hydron [cytosol] + nicotinamide [cytosol] + D-ribofuranose 5-phosphate(2-) [cytosol]

139. thiamine transport via ABC system (periplasm) (THMabcpp)
   ATP(4-) [cytosol] + water [cytosol] + thiamine(1+) [periplasm] -> ADP(3-) [cytosol] + hydron [cytosol] + hydrogenphosphate [cytosol] + thiamine(1+) [cytosol]
   Genes: GBDBDDFG_03698 and GBDBDDFG_03696 and GBDBDDFG_03697

140. trehalose transport via PEP:Pyr PTS (periplasm) (TREptspp), EC 2.7.1.69
   phosphonatoenolpyruvate [cytosol] + alpha,alpha-trehalose [periplasm] -> pyruvate [cytosol] + alpha,alpha-trehalose 6-phosphate(2-) [cytosol]
   Genes: GBDBDDFG_01290 and GBDBDDFG_03873 and GBDBDDFG_01291 and GBDBDDFG_01292

141. D-xylose transport via ABC system (periplasm) (XYLabcpp)
   ATP(4-) [cytosol] + water [cytosol] + D-xylopyranose [periplasm] -> ADP(3-) [cytosol] + hydron [cytosol] + hydrogenphosphate [cytosol] + D-xylopyranose [cytosol]
   Genes: GBDBDDFG_00137 and GBDBDDFG_00139 and GBDBDDFG_00138

142. Cob(1)alamin transport via ABC system (periplasm) (CBL1abcpp), EC 3.6.3.33
   ATP(4-) [cytosol] + cob(I)alamin(1-) [periplasm] + water [cytosol] -> ADP(3-) [cytosol] + cob(I)alamin(1-) [cytosol] + hydron [cytosol] + hydrogenphosphate [cytosol]
   Genes: GBDBDDFG_02063 and GBDBDDFG_03609 and GBDBDDFG_02061

143. N-Acetyl-D-glucosamine transport via PEP:Pyr PTS  (periplasm) (ACGAptspp)
   N-acetyl-D-glucosamine [periplasm] + phosphonatoenolpyruvate [cytosol] -> N-acetyl-D-glucosamine 6-phosphate(2-) [cytosol] + pyruvate [cytosol]
   Genes: (GBDBDDFG_01291 and GBDBDDFG_01290 and GBDBDDFG_01292 and GBDBDDFG_02617) or (GBDBDDFG_01292 and GBDBDDFG_01291 and GBDBDDFG_03132)

144. N-acetyl-D-mannosamine transport via PTS  (periplasm) (ACMANAptspp)
   N-acetyl-D-mannosamine [periplasm] + phosphonatoenolpyruvate [cytosol] -> N-acetyl-D-mannopyranosamine 6-phosphate(2-) [cytosol] + pyruvate [cytosol]
   Genes: GBDBDDFG_01292 and GBDBDDFG_01950 and GBDBDDFG_01291 and GBDBDDFG_01951 and GBDBDDFG_01949

145. M-diaminopimelic acid ABC transport (periplasm) (DAPabcpp)
   meso-2,6-diaminopimelic acid dizwitterion [periplasm] + ATP(4-) [cytosol] + water [cytosol] -> meso-2,6-diaminopimelic acid dizwitterion [cytosol] + ADP(3-) [cytosol] + hydron [cytosol] + hydrogenphosphate [cytosol]

146. Na+/Acetate symport (periplasm) (ACt4pp)
   acetate [periplasm] + sodium(1+) [periplasm] -> acetate [cytosol] + sodium(1+) [cytosol]
   Genes: GBDBDDFG_04052

147. Dihydroxyacetone transport via facilitated diffusion (periplasm) (DHAtpp)
   dihydroxyacetone [periplasm] <-> dihydroxyacetone [cytosol]

148. L-aspartate transport via ABC system (periplasm) (ASPabcpp), EC 3.6.3.21
   L-aspartate(1-) [periplasm] + ATP(4-) [cytosol] + water [cytosol] -> ADP(3-) [cytosol] + L-aspartate(1-) [cytosol] + hydron [cytosol] + hydrogenphosphate [cytosol]
   Genes: GBDBDDFG_03152 and GBDBDDFG_03154 and GBDBDDFG_03151 and GBDBDDFG_03153

149. Hypoxanthine transport (periplasm) (HYXNtpp)
   hypoxanthine [periplasm] <-> hypoxanthine [cytosol]
   Genes: GBDBDDFG_04055 or GBDBDDFG_00862

150. Nicotinic acid uptake (periplasm) (NACtpp)
   nicotinate [periplasm] -> nicotinate [cytosol]

151. Carnitine/butyrobetaine antiporter (periplasm) (CRNt7pp)
   (R)-carnitine [periplasm] + 4-(trimethylammonio)butanoate [cytosol] -> (R)-carnitine [cytosol] + 4-(trimethylammonio)butanoate [periplasm]
   Genes: GBDBDDFG_03723

152. D-fructose transport via PEP:Pyr PTS (periplasm) (FRUptspp)
   beta-D-fructofuranose [periplasm] + phosphonatoenolpyruvate [cytosol] -> beta-D-fructofuranose 1-phosphate(2-) [cytosol] + pyruvate [cytosol]
   Genes: GBDBDDFG_01292 and GBDBDDFG_01565 and GBDBDDFG_01563 and GBDBDDFG_01291

153. D-sorbitol transport via PEP:Pyr PTS (periplasm) (SBTptspp)
   phosphonatoenolpyruvate [cytosol] + D-glucitol [periplasm] -> pyruvate [cytosol] + D-glucitol 6-phosphate(2-) [cytosol]
   Genes: GBDBDDFG_01291 and GBDBDDFG_01034 and GBDBDDFG_01035 and GBDBDDFG_01036 and GBDBDDFG_01292

154. butanesulfonate transport via ABC system (periplasm) (BUTSO3abcpp)
   ATP(4-) [cytosol] + butane-1-sulfonate [periplasm] + water [cytosol] -> ADP(3-) [cytosol] + butane-1-sulfonate [cytosol] + hydron [cytosol] + hydrogenphosphate [cytosol]
   Genes: (GBDBDDFG_02779 and GBDBDDFG_02780 and GBDBDDFG_02777) or (GBDBDDFG_03415 and GBDBDDFG_03416 and GBDBDDFG_03414)

155. ethanesulfonate transport via ABC system (periplasm) (ETHSO3abcpp)
   ATP(4-) [cytosol] + ethanesulfonate [periplasm] + water [cytosol] -> ADP(3-) [cytosol] + ethanesulfonate [cytosol] + hydron [cytosol] + hydrogenphosphate [cytosol]
   Genes: GBDBDDFG_02779 and GBDBDDFG_02780 and GBDBDDFG_02777

156. sulfoacetate transport via ABC system (periplasm) (SULFACabcpp)
   ATP(4-) [cytosol] + water [cytosol] + sulfonatoacetate [periplasm] -> ADP(3-) [cytosol] + hydron [cytosol] + hydrogenphosphate [cytosol] + sulfonatoacetate [cytosol]
   Genes: GBDBDDFG_02779 and GBDBDDFG_02780 and GBDBDDFG_02777

157. protoheme transport via ABC system (periplasm) (PHEMEabcpp), EC 3.6.3.41
   ATP(4-) [cytosol] + water [cytosol] + ferroheme b(2-) [cytosol] -> ADP(3-) [cytosol] + hydron [cytosol] + ferroheme b(2-) [periplasm] + hydrogenphosphate [cytosol]
   Genes: GBDBDDFG_01524 and GBDBDDFG_01523 and GBDBDDFG_01525 and GBDBDDFG_01522 and GBDBDDFG_01521

158. L-methionine S-oxide transport via ABC system (periplasm) (METSOX1abcpp)
   ATP(4-) [cytosol] + water [cytosol] + L-methionine (S)-S-oxide [periplasm] -> ADP(3-) [cytosol] + hydron [cytosol] + L-methionine (S)-S-oxide [cytosol] + hydrogenphosphate [cytosol]

159. isethionate transport via ABC system (periplasm) (ISETACabcpp)
   ATP(4-) [cytosol] + water [cytosol] + isethionate [periplasm] -> ADP(3-) [cytosol] + hydron [cytosol] + isethionate [cytosol] + hydrogenphosphate [cytosol]
   Genes: (GBDBDDFG_03416 and GBDBDDFG_03415 and GBDBDDFG_03414) or (GBDBDDFG_02780 and GBDBDDFG_02779 and GBDBDDFG_02777)